One subsystem of AGORA2 Salmonella enterica subsp enterica serovar Typhimurium str STm4, a genome-scale metabolic model of Salmonella enterica subsp enterica serovar Typhimurium str STm4, version 2.01: 29 reactions and 31 genes.

1. 4-amino-4-deoxychorismate synthase, EC 2.6.1.85
   chorismate + L-glutamine -> 4-amino-4-deoxychorismate + L-glutamate  (cytosol)
   Genes: 1218146.3.1821_22.peg or 1218146.3.3527_21.peg

2. 4-aminobenzoate synthase, EC 4.1.3.38
   4-amino-4-deoxychorismate -> 4-Aminobenzoate + H+ + Pyruvate  (cytosol)
   Genes: 1218146.3.1109.peg

3. dihydropteroate synthase, EC 2.5.1.15
   2-Amino-4-hydroxy-6-hydroxymethyl-7,8-dihydropteridine + 4-Aminobenzoate -> Dihydropteroate + H2O  (cytosol)
   Genes: (B574_RS51355 or WP_000764711.1) or WP_000445178.1

4. dihydrofolate synthase, EC 6.3.2.12
   ATP + Dihydropteroate + L-glutamate -> ADP + 7,8-Dihydrofolate + H+ + phosphate  (cytosol)
   Genes: 1218146.3.2438_11_19.peg

5. dihydrofolate reductase, EC 1.5.1.3
   7,8-Dihydrofolate + NADP+ <-> Folate + NADPH  (cytosol)
   Genes: WP_000624379.1 or B574_RS38645

6. Dihydrofolate Reductase, EC 1.5.1.3
   7,8-Dihydrofolate + H+ + NADPH <-> NADP+ + 5,6,7,8-Tetrahydrofolate  (cytosol)
   Genes: 1218146.3.34_12.peg

7. 5-Formyltetrahydrofolate:L-glutamate N-formiminotransferase
   5-formyltetrahydrofolate(2-) + L-glutamate <-> H+ + N-Formyl-L-glutamate + 5,6,7,8-Tetrahydrofolate  (cytosol)
   Genes: WP_001285165.1 or B574_RS43360

8. TetrahydrofolateL-glutamate gamma-ligase (ADP-forming), EC 6.3.2.17
   ATP + L-glutamate + 5,6,7,8-Tetrahydrofolate -> ADP + H+ + phosphate + Tetrahydrofolyl-[Glu](2)  (cytosol)
   Genes: 1218146.3.2438_11_19.peg

9. Glutamate formiminotransferase (EC 2.1.2.5) @ Glutamate formyltransferase
   5-Formiminotetrahydrofolate + L-glutamate <-> N-Formimidoyl-L-glutamate + H+ + 5,6,7,8-Tetrahydrofolate  (cytosol)
   Genes: B574_RS43360 or WP_001285165.1

10. Glycine Cleavage System, EC 2.1.2.10
   Glycine + NAD+ + 5,6,7,8-Tetrahydrofolate -> CO2 + 5,10-Methylenetetrahydrofolate + NADH + Ammonium  (cytosol)
   Genes: WP_001266937.1 or WP_000972957.1 or (WP_001028593.1 or B574_RS48360)

11. methylenetetrahydrofolate reductase NADPH2, EC 1.5.1.20
   5-Methyltetrahydrofolate + NADP+ <-> 2 H+ + 5,10-Methylenetetrahydrofolate + NADPH  (cytosol)
   Genes: WP_000007508.1 or B574_RS28970

12. Methylenetetrahydrofolate Dehydrogenase (NADP), EC 1.5.1.5
   5,10-Methylenetetrahydrofolate + NADP+ <-> 5,10-Methenyltetrahydrofolate + NADPH  (cytosol)
   Genes: B574_RS40650 and B574_RS40650

13. aminomethyltransferase
   5-formyltetrahydrofolate(2-) + H+ <-> H2O + 5,10-Methenyltetrahydrofolate  (cytosol)
   Genes: WP_001028593.1 or B574_RS48360

14. Methenyltetrahydrofolate Cyclohydrolase, EC 3.5.4.9
   H2O + 5,10-Methenyltetrahydrofolate <-> 10-Formyltetrahydrofolate + H+  (cytosol)
   Genes: B574_RS40650 and B574_RS40650

15. Folylpolyglutamate Synthetase (10Fthf), EC 6.3.2.17
   10-Formyltetrahydrofolate + ATP + 4 L-glutamate -> 10-formyltetrahydrofolate-[Glu](5) + ADP + 3 H2O + H+ + phosphate  (cytosol)
   Genes: B574_RS46550 and B574_RS46550

16. formyltetrahydrofolate deformylase, EC 3.5.1.10
   10-Formyltetrahydrofolate + H2O -> Formate + H+ + 5,6,7,8-Tetrahydrofolate  (cytosol)
   Genes: B574_RS42000 or WP_001191156.1

17. rxn03005
   N2-Formyl-N1-(5-phospho-D-ribosyl)glycinamide + 2 H+ + 5,6,7,8-Tetrahydrofolate <-> N1-(5-Phospho-D-ribosyl)glycinamide + H2O + 5,10-Methenyltetrahydrofolate  (cytosol)
   Genes: B574_RS48360 or WP_001028593.1

18. dihydropteroate synthase, EC 2.5.1.15
   2-Amino-4-hydroxy-6-hydroxymethyl-7,8-dihydropteridine diphosphate + 4-Aminobenzoate -> Dihydropteroate + Diphosphate  (cytosol)
   Genes: 1218146.3.4990.peg

19. alkaline phosphatase (Dihydroneopterin), EC 3.1.3.1
   7,8-dihydroneopterin 3-triphosphate(4-) + 3 H2O -> Dihydroneopterin + 2 H+ + 3 phosphate  (cytosol)
   Genes: WP_000174970.1

20. dihydroneopterin aldolase, EC 4.1.2.25
   Dihydroneopterin -> 2-Amino-4-hydroxy-6-hydroxymethyl-7,8-dihydropteridine + glycolaldehyde  (cytosol)
   Genes: 1218146.3.3243_7.peg

21. 2-amino-4-hydroxy-6-hydroxymethyldihydropteridine diphosphokinase, EC 2.7.6.3
   2-Amino-4-hydroxy-6-hydroxymethyl-7,8-dihydropteridine + ATP -> 2-Amino-4-hydroxy-6-hydroxymethyl-7,8-dihydropteridine diphosphate + AMP + H+  (cytosol)
   Genes: 1218146.3.141.peg

22. Meso-diaminopimelate D-dehydrogenase, EC 1.4.1.16
   meso-2,6-Diaminoheptanedioate + H2O + NADP+ <-> H+ + L-2-Amino-6-oxopimelate + NADPH + Ammonium  (cytosol)
   Genes: 1218146.3.3027.peg

23. Dihydroneopterin triphosphate pyrophosphatase, EC 3.6.1.-
   7,8-dihydroneopterin 3-triphosphate(4-) + H2O -> Dihydroneopterin monophosphate + H+ + Diphosphate  (cytosol)

24. Dihydroneopterin monophosphate dephosphorylase, EC 3.6.1.-
   Dihydroneopterin monophosphate + H2O -> Dihydroneopterin + phosphate  (cytosol)

25. 5-Formethyltetrahydrofolate Cyclo-Ligase, EC 6.3.3.2
   5-formyltetrahydrofolate(2-) + ATP -> ADP + 5,10-Methenyltetrahydrofolate + phosphate  (cytosol)
   Genes: (B574_RS50200 or WP_001520956.1) or WP_001263761.1

26. GTP 7, 8-8, 9-Dihydrolase, EC 3.5.4.16
   GTP + H2O -> Formamidopyrimidine nucleoside triphosphate  (cytosol)
   Genes: B574_RS45885

27. Formamidopyrimidine Nucleoside Triphosphate 7, 8-8, 9-Dihydrolase, EC 3.5.4.16
   Formamidopyrimidine nucleoside triphosphate + H2O -> 2,5-Diaminopyrimidine nucleoside triphosphate + Formate + H+  (cytosol)
   Genes: B574_RS45885

28. GTP 7, 8-8, 9-Dihydrolase, EC 3.5.4.16
   2,5-Diaminopyrimidine nucleoside triphosphate -> 2,5-Diamino-6-(5-triphosphoryl-3,4-trihydroxy-2-oxopentyl)- amino-4-oxopyrimidine  (cytosol)
   Genes: B574_RS45885

29. 2-Amino-4-Hydroxy-6- (Erythro-1, 2, 3-Trihydroxypropyl) Dihydropteridine Triphosphate 7, 8-8, 9-Dihydrolase, EC 3.5.4.16
   7,8-dihydroneopterin 3-triphosphate(4-) + H2O -> 2,5-Diamino-6-(5-triphosphoryl-3,4-trihydroxy-2-oxopentyl)- amino-4-oxopyrimidine  (cytosol)
   Genes: B574_RS45885

Subsystem: Folate metabolism